1403335.5 (emmamglass/Bacterial_Pathogens_GENRE_Database): Nicotinate and nicotinamide metabolism
Organism: Porphyromonas gingivalis 381
16 reactions and 17 genes.
The model file names no subsystems; reactions are grouped by the subsystem or pathway that their identifiers have in BiGG, VMH, KEGG or MetaCyc, so a group may be only a fragment of its pathway.
Gene identifiers with a prefix, such as pgn:PGN_0535, appear to be sequence matches in KEGG and can belong to other species.

1. L-Aspartate Oxidase, EC 1.4.3.16
   O2 + L-Aspartate => H2O2 + Iminoaspartate  (cytosol)
   Genes: pgn:PGN_0535

2. Quinolinate Synthase, EC 2.5.1.72
   Iminoaspartate + Glycerone-phosphate => Quinolinate + 2 H2O + Phosphate + H+  (cytosol)
   Genes: saga:M5M_19155 or pgi:PG_1578

3. Nad(P)(+) Transhydrogenase (B-Specific), EC 1.6.1.1, 1.6.1.2, 1.6.1.3
   NAD + NADPH <=> NADH + NADP  (cytosol)
   Genes: pgn:PGN_1120 or pgn:PGN_1122 or pgn:PGN_1121

4. Rxnbwi-19.X, EC 2.7.1.23
   ATP + NAD <=> NADP + ADP + H+  (cytosol)
   Genes: pgn:PGN_0670

5. NAD diphosphatase, EC 3.6.1.22, 3.6.1.9
   H2O + NAD => AMP + 2 H+ + Nicotinamide ribonucleotide  (cytosol)
   Genes: pbt:ING2E5B_0323

6. Nicotinamide ribonucleotide phosphohydrolase, EC 3.1.3.5
   Nicotinamide ribonucleotide + H2O <=> N-Ribosylnicotinamide + Phosphate  (cytosol)
   Genes: csh:Closa_3590 or bxy:BXY_10430 or pgi:PG_2163

7. N-Ribosylnicotinamide:orthophosphate ribosyltransferase, EC 2.4.2.1
   Phosphate + N-Ribosylnicotinamide <=> H+ + Nicotinamide + Ribose 1-phosphate  (cytosol)
   Genes: pgi:PG_0558

8. Nicotinamidase, EC 3.5.1.19, 3.5.1.4
   Nicotinamide + H2O <=> NH3 + Niacin  (cytosol)
   Genes: pgn:PGN_0714

9. Nicotinate Phosphoribosyltransferase, EC 2.4.2.11
   PPi + Nicotinate ribonucleotide <=> PRPP + Niacin  (cytosol)
   Genes: pgn:PGN_2006

10. Nicotinate D-ribonucleoside:orthophosphate ribosyltransferase, EC 2.4.2.1
   Nicotinate D-ribonucleoside + Phosphate <=> H+ + Niacin + Ribose 1-phosphate  (cytosol)
   Genes: pgi:PG_0558

11. Atp:Nicotinamide-Nucleotide Adenylyltransferase, Nucleus, EC 2.7.7.1, 2.7.7.18
   ATP + Nicotinamide ribonucleotide <=> NAD + PPi  (cytosol)
   Genes: pgn:PGN_2007

12. Nicotinamide-D-ribonucleotide amidohydrolase, EC 3.5.1.42
   H2O + Nicotinamide ribonucleotide <=> NH3 + Nicotinate ribonucleotide  (cytosol)
   Genes: pgn:PGN_0392

13. Nicotinate D-ribonucleotide phosphohydrolase, EC 3.1.3.5
   Nicotinate ribonucleotide + H2O => Nicotinate D-ribonucleoside + Phosphate  (cytosol)
   Genes: csh:Closa_3590 or bxy:BXY_10430 or pgi:PG_2163

14. Atp:Nicotinamide-Nucleotide Adenylyltransferase, Nucleus, EC 2.7.7.1, 2.7.7.18
   ATP + Nicotinate ribonucleotide => PPi + Deamido-NAD  (cytosol)
   Genes: pgn:PGN_2007

15. Nad(+) Synthase (Glutamine-Hydrolysing), EC 6.3.5.1
   Deamido-NAD + H2O + ATP + L-Glutamine => NAD + PPi + AMP + L-Glutamate + 2 H+  (cytosol)
   Genes: pgn:PGN_1441

16. Deamino-NAD+ nucleotidohydrolase, EC 3.6.1.22, 3.6.1.9
   H2O + Deamido-NAD <=> AMP + 2 H+ + Nicotinate ribonucleotide  (cytosol)
   Genes: pbt:ING2E5B_0323